D-Glutamine and D-glutamate metabolism in Synechocystis sp. PCC 6803
Subsystem of Path2Models BMID000000142694, a genome-scale metabolic model of Synechocystis sp. PCC 6803. It holds 7 reactions and 19 genes.
The model assigns no subsystems; reactions are grouped by the KEGG pathway of their KEGG reaction, so a group may be only a fragment of its pathway. Arrows are two-way because the pipeline did not curate directions.

reaction | equation | compartment | EC | gene rule | PMID
MNXR32746_i: L-Glutamine amidohydrolase | H2O + L-glutamine zwitterion ⇌ NH4(+) + L-glutamate | intracellular | 1.4.1.13, 1.4.7.1, 3.5.1.2, 3.5.1.38, 4.3.3.6, 6.3.5.4, 6.3.5.5 | MYO_114030 or MYO_119570 or MYO_14850 or MetaCyc_GJOT_448_MONOMER or MetaCyc_GJOT_3043_MONOMER or MetaCyc_GJOT_339_MONOMER or MetaCyc_GJOT_1407_MONOMER or MetaCyc_GJOT_2482_MONOMER or MetaCyc_GJOT_3045_MONOMER | -
MNXR33333_i: L-Glutamate:NADP+ oxidoreductase (deaminating) | H2O + NADP(+) + L-glutamate ⇌ H(+) + NH4(+) + 2-oxoglutarate + NADPH | intracellular | 1.4.1.13, 1.4.1.2, 1.4.1.3, 1.4.1.4 | MYO_128190 or MYO_12010 or MYO_123210 or MetaCyc_GJOT_448_MONOMER or MetaCyc_GJOT_2839_MONOMER | -
MNXR32818_i: L-glutamate:NAD+ oxidoreductase (deaminating) | H2O + NAD(+) + L-glutamate ⇌ H(+) + NADH(2-) + NH4(+) + 2-oxoglutarate | intracellular | 1.4.1.2, 1.4.1.3, 1.4.1.4 | MYO_128190 or MYO_12010 or MYO_123210 or MetaCyc_GJOT_2839_MONOMER | -
MNXR6613_i: D-Glutamine amidohydrolase | NH4(+) + D-glutamate ⇌ D-glutamine + H2O | intracellular | 3.5.1.2, 3.5.1.35, 3.5.1.38 | MYO_114030 | -
MNXR31606_i: glutamate racemase | L-glutamate ⇌ D-glutamate | intracellular | 5.1.1.3 | MYO_112200 or MetaCyc_GJOT_1224_MONOMER | -
MNXR5205_i: UDP-N-acetylmuramoyl-L-alanine:D-glutamate ligase(ADP-forming) | H(+) + ADP + phosphate + UDP-N-acetylmuramoyl-L-alanyl-D-glutamate(4-) ⇌ UDP-N-acetylmuramoyl-L-alaninate(3-) + ATP + D-glutamate | intracellular | 6.3.2.9 | MYO_111470 or MetaCyc_GJOT_1151_MONOMER | -
MNXR55986_i: UDP-N-acetylmuramate:L-alanine ligase (ADP-forming) | H(+) + UDP-N-acetylmuramoyl-L-alaninate(3-) + ADP + phosphate ⇌ ATP + L-alanine zwitterion + UDP-N-acetyl-alpha-D-muramate | intracellular | 6.3.2.8 | MYO_129580 or MetaCyc_GJOT_2978_MONOMER | -

Genes: MYO_128190, MYO_12010, MYO_123210, MetaCyc_GJOT_448_MONOMER, MetaCyc_GJOT_2839_MONOMER, MYO_114030, MYO_119570, MYO_14850, MetaCyc_GJOT_3043_MONOMER, MetaCyc_GJOT_339_MONOMER, MetaCyc_GJOT_1407_MONOMER, MetaCyc_GJOT_2482_MONOMER, MetaCyc_GJOT_3045_MONOMER, MYO_129580, MetaCyc_GJOT_2978_MONOMER, MYO_111470, MetaCyc_GJOT_1151_MONOMER, MYO_112200, MetaCyc_GJOT_1224_MONOMER